Transport reactions in Homo sapiens (part 2 of 21)
Subsystem of blankName (saracardoso/Metabolic_Models), a genome-scale metabolic model of Homo sapiens. It holds 4034 reactions and 586 genes.

166. MAR06104
   bilirubin-bisglucuronoside [extracellular] + GSH [cytosol] + HCO3- [cytosol] → bilirubin-bisglucuronoside [cytosol] + GSH [extracellular] + HCO3- [extracellular]
   Genes: SLCO1B1
   Evidence: PMID 11076394, 11076396, 14579113 Closed in the default model.

167. Glucuronidated Compound Transport
   bilirubin-bisglucuronoside [cytosol] ⇌ bilirubin-bisglucuronoside [endoplasmic reticulum]

168. MAR01895
   ATP [endoplasmic reticulum] + bilirubin-bisglucuronoside [endoplasmic reticulum] + H2O [endoplasmic reticulum] → ADP [endoplasmic reticulum] + bilirubin-bisglucuronoside [extracellular] + H+ [endoplasmic reticulum] + Pi [endoplasmic reticulum]
   Genes: ABCC2 or ABCC1 or ABCC3
   Evidence: PMID 16983557, 16847695 Closed in the default model.

169. MAR06136
   bilirubin-bisglucuronoside [extracellular] + glutathionyl-leukotriene C4 [cytosol] + HCO3- [cytosol] → bilirubin-bisglucuronoside [cytosol] + glutathionyl-leukotriene C4 [extracellular] + HCO3- [extracellular]
   Genes: SLCO1B1
   Evidence: PMID 14579113, 11076396 Closed in the default model.

170. MAR06140
   HCO3- [cytosol] + LTD4 [extracellular] + S-glutathionyl-2-4-dinitrobenzene [cytosol] ⇌ HCO3- [extracellular] + LTD4 [cytosol] + S-glutathionyl-2-4-dinitrobenzene [extracellular]
   Genes: SLCO1B1
   Evidence: PMID 14579113, 11076396

171. MAR06143
   20-hydroxy-arachidonate [cytosol] + HCO3- [extracellular] + S-glutathionyl-2-4-dinitrobenzene [extracellular] → 20-hydroxy-arachidonate [extracellular] + HCO3- [cytosol] + S-glutathionyl-2-4-dinitrobenzene [cytosol]
   Genes: SLCO1B1
   Evidence: PMID 14579113, 11076396 Closed in the default model.

172. MAR01878
   HCO3- [cytosol] + taurocholate [extracellular] → HCO3- [extracellular] + taurocholate [cytosol]
   Genes: SLCO1A2 or SLCO4A1 or SLCO1B3 or SLCO1B1 Closed in the default model.

173. MAR06144
   20-hydroxy-arachidonate [cytosol] + HCO3- [extracellular] + S-glutathionyl-ethacrynic acid [extracellular] → 20-hydroxy-arachidonate [extracellular] + HCO3- [cytosol] + S-glutathionyl-ethacrynic acid [cytosol]
   Genes: SLCO1B1
   Evidence: PMID 14579113, 11076396 Closed in the default model.

174. MAR01899
   HCO3- [cytosol] + noradrenaline [extracellular] + S-glutathionyl-2-4-dinitrobenzene [cytosol] → HCO3- [extracellular] + noradrenaline [cytosol] + S-glutathionyl-2-4-dinitrobenzene [extracellular]
   Genes: SLC7A9 or SLCO1A2 or SLCO1B3
   Evidence: PMID 14579113 Closed in the default model.

175. MAR06146
   HCO3- [cytosol] + S-glutathionyl-2-4-dinitrobenzene [cytosol] + thromboxane B2 [extracellular] ⇌ HCO3- [extracellular] + S-glutathionyl-2-4-dinitrobenzene [extracellular] + thromboxane B2 [cytosol]
   Genes: SLCO1B1
   Evidence: PMID 14579113, 11076396

176. MAR06158
   HCO3- [cytosol] + leukotriene F4 [extracellular] + S-glutathionyl-2-4-dinitrobenzene [cytosol] ⇌ HCO3- [extracellular] + leukotriene F4 [cytosol] + S-glutathionyl-2-4-dinitrobenzene [extracellular]
   Genes: SLCO1B1
   Evidence: PMID 14579113, 11076396

177. MAR06164
   HCO3- [cytosol] + prostaglandin A1 [extracellular] + S-glutathionyl-2-4-dinitrobenzene [cytosol] ⇌ HCO3- [extracellular] + prostaglandin A1 [cytosol] + S-glutathionyl-2-4-dinitrobenzene [extracellular]
   Genes: SLCO1B1
   Evidence: PMID 14579113, 11076396

178. MAR06167
   HCO3- [cytosol] + prostaglandin A2 [extracellular] + S-glutathionyl-2-4-dinitrobenzene [cytosol] ⇌ HCO3- [extracellular] + prostaglandin A2 [cytosol] + S-glutathionyl-2-4-dinitrobenzene [extracellular]
   Genes: SLCO1B1
   Evidence: PMID 14579113, 11076396

179. MAR06173
   HCO3- [cytosol] + prostaglandin B2 [extracellular] + S-glutathionyl-2-4-dinitrobenzene [cytosol] ⇌ HCO3- [extracellular] + prostaglandin B2 [cytosol] + S-glutathionyl-2-4-dinitrobenzene [extracellular]
   Genes: SLCO1B1
   Evidence: PMID 14579113, 11076396

180. MAR06192
   HCO3- [cytosol] + prostaglandin E1 [extracellular] + S-glutathionyl-ethacrynic acid [cytosol] ⇌ HCO3- [extracellular] + prostaglandin E1 [cytosol] + S-glutathionyl-ethacrynic acid [extracellular]
   Genes: SLCO1B1
   Evidence: PMID 14579113, 11076396

181. MAR06194
   HCO3- [cytosol] + prostaglandin E3 [extracellular] + S-glutathionyl-2-4-dinitrobenzene [cytosol] ⇌ HCO3- [extracellular] + prostaglandin E3 [cytosol] + S-glutathionyl-2-4-dinitrobenzene [extracellular]
   Genes: SLCO1B1
   Evidence: PMID 14579113, 11076396

182. Bicarbonate Transport (HCl/ (Hcl/NaHCO3 Exchange)
   chloride [cytosol] + H+ [cytosol] + HCO3- [extracellular] + Na+ [extracellular] ⇌ chloride [extracellular] + H+ [extracellular] + HCO3- [cytosol] + Na+ [cytosol]
   Genes: SLC4A8 or SLC4A10
   Evidence: PMID 14722772

183. MAR04956
   2 chloride [extracellular] + K+ [extracellular] + Na+ [extracellular] → 2 chloride [cytosol] + K+ [cytosol] + Na+ [cytosol]
   Genes: SLC12A2 or SLC12A1
   Evidence: PMID 12739168, 8640224

184. MAR05990
   chloride [cytosol] + K+ [cytosol] → chloride [extracellular] + K+ [extracellular]
   Genes: SLC12A7 or SLC12A4 or SLC12A5 or SLC12A6
   Evidence: PMID 12739168, 8663127

185. MAR05454
   chloride [extracellular] + 2 Na+ [extracellular] + taurine [extracellular] → chloride [cytosol] + 2 Na+ [cytosol] + taurine [cytosol]
   Genes: SLC6A6
   Evidence: PMID 12719981

186. Betaine Transport by Bgt
   betaine [extracellular] + chloride [extracellular] + Na+ [extracellular] ⇌ betaine [cytosol] + chloride [cytosol] + Na+ [cytosol]
   Genes: SLC6A12

187. MAR08890
   betaine [cytosol] → betaine [mitochondria] Closed in the default model.

188. 2-Methylbutyrylglycine Transport, Extracellular
   chloride [cytosol] + 3 Na+ [cytosol] + 2-methylbutyrylglycine [cytosol] → chloride [extracellular] + 3 Na+ [extracellular] + 2-methylbutyrylglycine [extracellular]
   Genes: SLC6A5
   Evidence: PMID 16899062, 2345678, 15817498, 12719981 Closed in the default model.

189. MAR05455
   chloride [extracellular] + glycine [extracellular] + 2 Na+ [extracellular] → chloride [cytosol] + glycine [cytosol] + 2 Na+ [cytosol]
   Genes: SLC6A9 or SLC6A14
   Evidence: PMID 12719981 Closed in the default model.

190. 3-Methyl-Crotonyl-Glycine Transport, Extracellular
   chloride [cytosol] + 3 Na+ [cytosol] + 3-methylcrotonoylglycine [cytosol] → chloride [extracellular] + 3 Na+ [extracellular] + 3-methylcrotonoylglycine [extracellular]
   Genes: SLC6A5
   Evidence: PMID 20649585, 12719981 Closed in the default model.

191. MAR05457
   chloride [extracellular] + glycine [extracellular] + 3 Na+ [extracellular] → chloride [cytosol] + glycine [cytosol] + 3 Na+ [cytosol]
   Genes: SLC6A5 Closed in the default model.

192. Isovalerylglycine Transport, Extracellular
   chloride [cytosol] + 3 Na+ [cytosol] + isovalerylglycine [cytosol] ⇌ chloride [extracellular] + 3 Na+ [extracellular] + isovalerylglycine [extracellular]
   Genes: SLC6A5
   Evidence: PMID 20649585, 12719981

193. MAR06058
   chloride [extracellular] → chloride [cytosol]
   Genes: SLC26A7 or SLC26A9
   Evidence: PMID 12811560 Closed in the default model.

194. CLCFTRtm
   chloride [cytosol] → chloride [mitochondria] Closed in the default model.

195. Chloride Hydroxide Mitochondrial Transport
   hydroxide [cytosol] + chloride [mitochondria] → chloride [cytosol] + hydroxide [mitochondria] Closed in the default model.

196. MAR08745
   hydroxide [cytosol] + thiamin-P [mitochondria] ⇌ hydroxide [mitochondria] + thiamin-P [cytosol]

197. MAR08747
   2 hydroxide [mitochondria] + thiamin-PP [cytosol] → 2 hydroxide [cytosol] + thiamin-PP [mitochondria]

198. MAR06533
   2 chloride [extracellular] + hydroxide [cytosol] → 2 chloride [cytosol] + hydroxide [extracellular]
   Genes: SLC26A6 Closed in the default model.

199. MAR07682
   5-formyl-THF [cytosol] + hydroxide [extracellular] ⇌ 5-formyl-THF [extracellular] + hydroxide [cytosol]
   Genes: SLC19A1
   Evidence: PMID 9602167

200. 5-Formyltetrahydrofolate Transport via Anion Exchange
   5-formyl-THF [extracellular] + H2O [cytosol] → 5-formyl-THF [cytosol] + H2O [extracellular]
   Genes: SLC19A1
   Evidence: PMID 11375437, 14770311 Closed in the default model.

201. MAR07686
   hydroxide [cytosol] + thiamin-P [extracellular] ⇌ hydroxide [extracellular] + thiamin-P [cytosol]
   Genes: SLC19A1
   Evidence: PMID 9602167

202. MAR07683
   5-methyl-THF [cytosol] + hydroxide [extracellular] → 5-methyl-THF [extracellular] + hydroxide [cytosol]
   Genes: SLC19A1
   Evidence: PMID 9602167 Closed in the default model.

203. MAR03916
   5-methyl-THF [cytosol] ⇌ 5-methyl-THF [extracellular]
   Genes: FOLR1 or FOLR3

204. 5-Methyltetrahydrofolate Transport via Anion Exchange
   5-methyl-THF [extracellular] + H2O [cytosol] → 5-methyl-THF [cytosol] + H2O [extracellular]
   Genes: SLC19A1
   Evidence: PMID 11375437, 14770311 Closed in the default model.

205. Hydroxyprogesterone Transport, Antiport
   20alpha-hydroxy-4-pregnen-3-one [extracellular] + hydroxide [cytosol] → 20alpha-hydroxy-4-pregnen-3-one [cytosol] + hydroxide [extracellular]
   Genes: SLC19A1
   Evidence: PMID 17687501 Closed in the default model.

206. MAR07977
   20alpha-hydroxy-4-pregnen-3-one [cytosol] ⇌ 20alpha-hydroxy-4-pregnen-3-one [extracellular]

207. Hydroxyprogesterone Transport, Active
   20alpha-hydroxy-4-pregnen-3-one [extracellular] + ATP [cytosol] + H2O [cytosol] + Na+ [extracellular] → 20alpha-hydroxy-4-pregnen-3-one [cytosol] + ADP [cytosol] + H+ [cytosol] + Na+ [cytosol] + Pi [cytosol]
   Evidence: PMID 14980004 Closed in the default model.

208. MAR07684
   folate [cytosol] + hydroxide [extracellular] → folate [extracellular] + hydroxide [cytosol]
   Genes: SLC19A1
   Evidence: PMID 9602167 Closed in the default model.

209. MAR05007
   folate [extracellular] → folate [cytosol]
   Genes: FOLR1 or FOLR3 or FOLR2
   Evidence: PMID 14739191, 14977409, 14998787, 16109384, 16171773, 16750224 Closed in the default model.

210. MAR05006
   folate [cytosol] → folate [mitochondria]
   Evidence: PMID 14739191, 14977409, 14998787, 16109384, 16171773, 16750224

211. Folate Transport via Anion Antiport, EC 3.1.3.11
   folate [extracellular] + H2O [cytosol] ⇌ folate [cytosol] + H2O [extracellular]
   Genes: SLC19A1
   Evidence: PMID 11375437, 14770311

212. Folate Transport by ABCa11
   ATP [cytosol] + folate [cytosol] + H2O [cytosol] → ADP [cytosol] + folate [extracellular] + H+ [cytosol] + Pi [cytosol]
   Genes: ABCB4 or ABCC2 or ABCC1 or ABCC5 or ABCG2 or ABCC11 or ABCC4 Closed in the default model.

213. Transport of Folate
   folate [extracellular] + H+ [extracellular] → folate [cytosol] + H+ [cytosol]
   Genes: SLC46A1
   Evidence: PMID 19762432 Closed in the default model.

214. Folate Transport by Oat1
   AKG [cytosol] + folate [extracellular] + Na+ [extracellular] → AKG [extracellular] + folate [cytosol] + Na+ [cytosol]
   Genes: SLC22A6 Closed in the default model.

215. Transport by Oat1/Oat3 into Extracellular Space
   AKG [cytosol] + 5-hydroxytryptophol [extracellular] ⇌ 5-hydroxytryptophol [cytosol] + AKG [extracellular]
   Genes: SLC22A8 or SLC22A6
   Evidence: PMID 14737013

216. Folate Transport by Oats
   folate [extracellular] + sulfate [cytosol] → folate [cytosol] + sulfate [extracellular]
   Genes: SLC22A7 or SLC22A8 or SLC22A11 Closed in the default model.

217. MAR04946
   2 HCO3- [cytosol] + sulfate [extracellular] → 2 HCO3- [extracellular] + sulfate [cytosol]
   Genes: SLC26A3 or SLC26A8 or SLC26A1 or SLC26A7 or SLC26A2 or SLC26A9 or SLC26A11
   Evidence: PMID 12759755 Closed in the default model.

218. Transport of Phosphoenolpyruvate, EC 1.5.1.2
   HCO3- [extracellular] + PEP [cytosol] ⇌ HCO3- [cytosol] + PEP [extracellular]

219. MAR01900
   HCO3- [cytosol] + noradrenaline [extracellular] + S-glutathionyl-ethacrynic acid [cytosol] → HCO3- [extracellular] + noradrenaline [cytosol] + S-glutathionyl-ethacrynic acid [extracellular]
   Genes: SLC7A9 or SLCO1A2 or SLCO1B3
   Evidence: PMID 14579113 Closed in the default model.

220. Transport of Deoxycholate, Antiport with Bicarbonate
   3alpha,12alpha-dihydroxy-5beta-cholanate [cytosol] + HCO3- [extracellular] → HCO3- [cytosol] + 3alpha,12alpha-dihydroxy-5beta-cholanate [extracellular]
   Evidence: PMID 9334206 Closed in the default model.

221. MAR01901
   glutathionyl-leukotriene C4 [cytosol] + HCO3- [cytosol] + serotonin [extracellular] → glutathionyl-leukotriene C4 [extracellular] + HCO3- [extracellular] + serotonin [cytosol]
   Genes: SLC7A9 or SLCO1A2 or SLCO1B3
   Evidence: PMID 14579113 Closed in the default model.

222. Transport of Taurodeoxycholate, Antiport with Bicarbonate
   HCO3- [extracellular] + taurodeoxycholate [cytosol] → HCO3- [cytosol] + taurodeoxycholate [extracellular]
   Evidence: PMID 9334206 Closed in the default model.

223. MAR01903
   HCO3- [cytosol] + serotonin [extracellular] + S-glutathionyl-ethacrynic acid [cytosol] → HCO3- [extracellular] + serotonin [cytosol] + S-glutathionyl-ethacrynic acid [extracellular]
   Genes: SLC7A9 or SLCO1A2 or SLCO1B3
   Evidence: PMID 14579113 Closed in the default model.

224. Transport of 5Beta-Cholestane-3Alpha, 7Alpha, 12Alpha, 24S, 25-Pentol, Atiport with Bicarbonate
   HCO3- [extracellular] + 5beta-cholestane-3alpha,7alpha,12alpha,24s,25-pentol [cytosol] → HCO3- [cytosol] + 5beta-cholestane-3alpha,7alpha,12alpha,24s,25-pentol [extracellular]
   Evidence: PMID 9334206 Closed in the default model.

225. MAR01904
   acetylcholine [extracellular] + glutathionyl-leukotriene C4 [cytosol] + HCO3- [cytosol] → acetylcholine [cytosol] + glutathionyl-leukotriene C4 [extracellular] + HCO3- [extracellular]
   Genes: SLC7A9 or SLCO1A2 or SLCO1B3
   Evidence: PMID 14579113 Closed in the default model.

226. MAR06245
   acetylcholine [cytosol] → acetylcholine [extracellular]
   Genes: SLC22A2 or SLC22A3 or SLC22A1
   Evidence: PMID 12883891 Closed in the default model.

227. MAR01905
   acetylcholine [extracellular] + HCO3- [cytosol] + S-glutathionyl-2-4-dinitrobenzene [cytosol] → acetylcholine [cytosol] + HCO3- [extracellular] + S-glutathionyl-2-4-dinitrobenzene [extracellular]
   Genes: SLC7A9 or SLCO1A2 or SLCO1B3
   Evidence: PMID 14579113 Closed in the default model.

228. MAR07681
   3 acetylcholine [cytosol] + 2 ATP [cytosol] + 2 H2O [cytosol] → 3 acetylcholine [extracellular] + 2 ADP [cytosol] + 2 H+ [cytosol] + 2 Pi [cytosol]
   Genes: SLC18A3 Closed in the default model.

229. MAR01906
   acetylcholine [extracellular] + HCO3- [cytosol] + S-glutathionyl-ethacrynic acid [cytosol] → acetylcholine [cytosol] + HCO3- [extracellular] + S-glutathionyl-ethacrynic acid [extracellular]
   Genes: SLC7A9 or SLCO1A2 or SLCO1B3
   Evidence: PMID 14579113 Closed in the default model.

230. MAR08363
   acetylcholine [cytosol] → acetylcholine [nucleus] Closed in the default model.

231. Acetylcholine Secretion via Secretory Vesicle (ATP Driven)
   acetylcholine [cytosol] + ATP [cytosol] + H2O [cytosol] → acetylcholine [extracellular] + ADP [cytosol] + H+ [cytosol] + Pi [cytosol]
   Genes: SLC18A3
   Evidence: PMID 12827358, 15383652 Closed in the default model.

232. MAR06216
   acetylcholine [extracellular] + GSH [cytosol] + HCO3- [cytosol] → acetylcholine [cytosol] + GSH [extracellular] + HCO3- [extracellular]
   Genes: SLCO1A2 and SLCO1B3
   Evidence: PMID 14579113 Closed in the default model.

233. Malonate Transport, Antiport with Bicarbonate
   HCO3- [extracellular] + malonate [cytosol] → HCO3- [cytosol] + malonate [extracellular]
   Evidence: PMID 3627105 Closed in the default model.

234. MAR01907
   dopamine [extracellular] + glutathionyl-leukotriene C4 [cytosol] + HCO3- [cytosol] → dopamine [cytosol] + glutathionyl-leukotriene C4 [extracellular] + HCO3- [extracellular]
   Genes: SLC7A9 or SLCO1A2 or SLCO1B3
   Evidence: PMID 14579113 Closed in the default model.

235. MAR06732
   dopamine [cytosol] → dopamine [extracellular]
   Genes: SLC22A2 or SLC22A3 or SLC29A4 or SLC22A1
   Evidence: PMID 12883891 Closed in the default model.

236. MAR01908
   dopamine [extracellular] + HCO3- [cytosol] + S-glutathionyl-2-4-dinitrobenzene [cytosol] → dopamine [cytosol] + HCO3- [extracellular] + S-glutathionyl-2-4-dinitrobenzene [extracellular]
   Genes: SLC7A9 or SLCO1A2 or SLCO1B3
   Evidence: PMID 14579113 Closed in the default model.

237. MAR07636
   2 ATP [cytosol] + 3 dopamine [cytosol] + 2 H2O [cytosol] → 2 ADP [cytosol] + 3 dopamine [extracellular] + 2 H+ [cytosol] + 2 Pi [cytosol]
   Genes: SLC18A1 or SLC18A2

238. MAR01909
   dopamine [extracellular] + HCO3- [cytosol] + S-glutathionyl-ethacrynic acid [cytosol] → dopamine [cytosol] + HCO3- [extracellular] + S-glutathionyl-ethacrynic acid [extracellular]
   Genes: SLC7A9 or SLCO1A2 or SLCO1B3
   Evidence: PMID 14579113 Closed in the default model.

239. Secretion of Dopamine via Secretory Vesicle (ATP Driven), EC 2.1.1.6
   ATP [cytosol] + dopamine [cytosol] + H2O [cytosol] → ADP [cytosol] + dopamine [extracellular] + H+ [cytosol] + Pi [cytosol]
   Genes: SLC18A1 or SLC18A2
   Evidence: PMID 12827358, 15383652 Closed in the default model.

240. MAR06217
   dopamine [extracellular] + GSH [cytosol] + HCO3- [cytosol] → dopamine [cytosol] + GSH [extracellular] + HCO3- [extracellular]
   Genes: SLCO1A2 and SLCO1B3
   Evidence: PMID 14579113 Closed in the default model.

241. MAR06733
   dopamine [extracellular] + 2 Na+ [extracellular] → dopamine [cytosol] + 2 Na+ [cytosol]
   Genes: SLC6A2 or SLC6A3 Closed in the default model.

242. MAR09614
   dopamine [extracellular] + Na+ [extracellular] → dopamine [cytosol] + Na+ [cytosol]
   Genes: SLC6A3 Closed in the default model.

243. Dopa Transport by Ent4
   dopamine [extracellular] + H+ [extracellular] → dopamine [cytosol] + H+ [cytosol]
   Genes: SLC29A4 Closed in the default model.

244. MAR04433
   glutathionyl-leukotriene C4 [cytosol] + HCO3- [cytosol] + histamine [extracellular] → glutathionyl-leukotriene C4 [extracellular] + HCO3- [extracellular] + histamine [cytosol]
   Genes: SLCO1A2 and SLCO1B3
   Evidence: PMID 14579113 Closed in the default model.

245. MAR04999
   histamine [cytosol] → histamine [extracellular]
   Genes: SLC22A2 or SLC22A3 or SLC22A1
   Evidence: PMID 12883891 Closed in the default model.

246. MAR04434
   HCO3- [cytosol] + histamine [extracellular] + S-glutathionyl-2-4-dinitrobenzene [cytosol] → HCO3- [extracellular] + histamine [cytosol] + S-glutathionyl-2-4-dinitrobenzene [extracellular]
   Genes: SLCO1A2 and SLCO1B3
   Evidence: PMID 14579113 Closed in the default model.

247. MAR07633
   2 ATP [cytosol] + 2 H2O [cytosol] + 3 histamine [cytosol] → 2 ADP [cytosol] + 2 H+ [cytosol] + 3 histamine [extracellular] + 2 Pi [cytosol]
   Genes: SLC18A1 or SLC18A2

248. MAR04435
   HCO3- [cytosol] + histamine [extracellular] + S-glutathionyl-ethacrynic acid [cytosol] → HCO3- [extracellular] + histamine [cytosol] + S-glutathionyl-ethacrynic acid [extracellular]
   Genes: SLCO1A2 and SLCO1B3
   Evidence: PMID 14579113 Closed in the default model.

249. Histamine Secretion via Secretory Vesicle (ATP Driven), EC 2.7.1.1
   ATP [cytosol] + H2O [cytosol] + histamine [cytosol] → ADP [cytosol] + H+ [cytosol] + histamine [extracellular] + Pi [cytosol]
   Genes: SLC18A1 or SLC18A2
   Evidence: PMID 12827358, 15383652 Closed in the default model.

250. MAR04436
   GSH [cytosol] + HCO3- [cytosol] + histamine [extracellular] → GSH [extracellular] + HCO3- [extracellular] + histamine [cytosol]
   Genes: SLCO1A2 and SLCO1B3
   Evidence: PMID 14579113 Closed in the default model.

251. S-Adenosyl-L-Methionine:Histamine N-Tele-Methyltransferase, Extracellular
   histamine + SAM → H+ + SAH + N-methylhistamine  (extracellular)
   Genes: HNMT
   Evidence: PMID 12358773

252. MAR05432
   HCO3- [cytosol] + Na+ [cytosol] → HCO3- [extracellular] + Na+ [extracellular]
   Genes: SLC4A7

253. MAR05448
   HCO3- [cytosol] + 2 Na+ [cytosol] → HCO3- [extracellular] + 2 Na+ [extracellular]
   Genes: SLC4A4 or SLC4A5
   Evidence: PMID 14722772 Closed in the default model.

254. MAR06061
   GSH [cytosol] + HCO3- [cytosol] + taurolithocholate [extracellular] → GSH [extracellular] + HCO3- [extracellular] + taurolithocholate [cytosol]
   Genes: SLCO1A2 and SLCO1B3
   Evidence: PMID 11076394, 11076396, 14579113 Closed in the default model.

255. Transprot of Taurolithocholate, Peroxisomal
   taurolithocholate [cytosol] → taurolithocholate [peroxisome] Closed in the default model.

256. MAR06062
   glycolithocholate [extracellular] + GSH [cytosol] + HCO3- [cytosol] → glycolithocholate [cytosol] + GSH [extracellular] + HCO3- [extracellular]
   Genes: SLCO1A2 and SLCO1B3
   Evidence: PMID 11076394, 11076396, 14579113 Closed in the default model.

257. MAR06063
   GSH [cytosol] + HCO3- [cytosol] + ursodeoxycholate [extracellular] → GSH [extracellular] + HCO3- [extracellular] + ursodeoxycholate [cytosol]
   Genes: SLCO1A2 and SLCO1B3
   Evidence: PMID 11076394, 11076396, 14579113 Closed in the default model.

258. Transport of Bile Acid, Ursodeoxycholate, Active Transport
   ATP [cytosol] + H2O [cytosol] + ursodeoxycholate [cytosol] → ADP [cytosol] + H+ [cytosol] + Pi [cytosol] + ursodeoxycholate [extracellular]
   Genes: ABCC2 or ABCB11 or ABCC3 or ABCC4
   Evidence: PMID 19498215

259. MAR06077
   glutathionyl-leukotriene C4 [cytosol] + HCO3- [cytosol] + ursodeoxycholate [extracellular] → glutathionyl-leukotriene C4 [extracellular] + HCO3- [extracellular] + ursodeoxycholate [cytosol]
   Genes: SLCO1A2 and SLCO1B3
   Evidence: PMID 11076394, 11076396, 14579113 Closed in the default model.

260. MAR06078
   HCO3- [cytosol] + S-glutathionyl-2-4-dinitrobenzene [cytosol] + ursodeoxycholate [extracellular] → HCO3- [extracellular] + S-glutathionyl-2-4-dinitrobenzene [extracellular] + ursodeoxycholate [cytosol]
   Genes: SLCO1A2 and SLCO1B3
   Evidence: PMID 11076394, 11076396, 14579113 Closed in the default model.

261. MAR06079
   HCO3- [cytosol] + S-glutathionyl-ethacrynic acid [cytosol] + ursodeoxycholate [extracellular] → HCO3- [extracellular] + S-glutathionyl-ethacrynic acid [extracellular] + ursodeoxycholate [cytosol]
   Genes: SLCO1A2 and SLCO1B3
   Evidence: PMID 11076394, 11076396, 14579113 Closed in the default model.

262. Ursodeoxycholic acid transport via bicarbonate countertransport
   HCO3- [cytosol] + ursodeoxycholate [extracellular] → HCO3- [extracellular] + ursodeoxycholate [cytosol]
   Genes: SLCO1B3 or SLCO1B1 or SLC51A or SLC51B
   Evidence: PMID 25210150, 26579438 Closed in the default model.

263. Ursodeoxycholic acid transport via sodium cotransport
   2 Na+ [extracellular] + ursodeoxycholate [extracellular] → 2 Na+ [cytosol] + ursodeoxycholate [cytosol]
   Genes: SLC10A1 or SLC10A2
   Evidence: PMID 25210150, 26579438 Closed in the default model.

264. MAR06064
   GSH [cytosol] + HCO3- [cytosol] + tauroursodeoxycholate [extracellular] → GSH [extracellular] + HCO3- [extracellular] + tauroursodeoxycholate [cytosol]
   Genes: SLCO1A2 and SLCO1B3
   Evidence: PMID 11076394, 11076396, 14579113 Closed in the default model.

265. MAR06065
   glycoursodeoxycholate [extracellular] + GSH [cytosol] + HCO3- [cytosol] → glycoursodeoxycholate [cytosol] + GSH [extracellular] + HCO3- [extracellular]
   Genes: SLCO1A2 and SLCO1B3
   Evidence: PMID 11076394, 11076396, 14579113 Closed in the default model.

266. MAR06066
   GSH [cytosol] + HCO3- [cytosol] + sulfoglycolithocholate [extracellular] → GSH [extracellular] + HCO3- [extracellular] + sulfoglycolithocholate [cytosol]
   Genes: SLCO1A2 and SLCO1B3
   Evidence: PMID 11076394, 11076396, 14579113 Closed in the default model.

267. MAR06067
   GSH [cytosol] + HCO3- [cytosol] + sulfotaurolithocholate [extracellular] → GSH [extracellular] + HCO3- [extracellular] + sulfotaurolithocholate [cytosol]
   Genes: SLCO1A2 and SLCO1B3
   Evidence: PMID 11076394, 11076396, 14579113 Closed in the default model.

268. MAR06392
   ATP [cytosol] + H2O [cytosol] + sulfotaurolithocholate [cytosol] → ADP [cytosol] + H+ [cytosol] + Pi [cytosol] + sulfotaurolithocholate [extracellular]
   Genes: ABCC1
   Evidence: PMID 17404808 Closed in the default model.

269. MAR06089
   glutathionyl-leukotriene C4 [cytosol] + HCO3- [cytosol] + sulfotaurolithocholate [extracellular] → glutathionyl-leukotriene C4 [extracellular] + HCO3- [extracellular] + sulfotaurolithocholate [cytosol]
   Genes: SLCO1A2 and SLCO1B3
   Evidence: PMID 11076394, 11076396, 14579113 Closed in the default model.

270. MAR06090
   HCO3- [cytosol] + S-glutathionyl-2-4-dinitrobenzene [cytosol] + sulfotaurolithocholate [extracellular] → HCO3- [extracellular] + S-glutathionyl-2-4-dinitrobenzene [extracellular] + sulfotaurolithocholate [cytosol]
   Genes: SLCO1A2 and SLCO1B3
   Evidence: PMID 11076394, 11076396, 14579113 Closed in the default model.

271. MAR09621
   Na+ [extracellular] + sulfotaurolithocholate [extracellular] → Na+ [cytosol] + sulfotaurolithocholate [cytosol]
   Genes: SLC10A6 Closed in the default model.

272. MAR06071
   glutathionyl-leukotriene C4 [cytosol] + HCO3- [cytosol] + taurolithocholate [extracellular] → glutathionyl-leukotriene C4 [extracellular] + HCO3- [extracellular] + taurolithocholate [cytosol]
   Genes: SLCO1A2 and SLCO1B3
   Evidence: PMID 11076394, 11076396, 14579113 Closed in the default model.

273. MAR06073
   HCO3- [cytosol] + S-glutathionyl-ethacrynic acid [cytosol] + taurolithocholate [extracellular] → HCO3- [extracellular] + S-glutathionyl-ethacrynic acid [extracellular] + taurolithocholate [cytosol]
   Genes: SLCO1A2 and SLCO1B3
   Evidence: PMID 11076394, 11076396, 14579113 Closed in the default model.

274. MAR06075
   glycolithocholate [extracellular] + HCO3- [cytosol] + S-glutathionyl-2-4-dinitrobenzene [cytosol] → glycolithocholate [cytosol] + HCO3- [extracellular] + S-glutathionyl-2-4-dinitrobenzene [extracellular]
   Genes: SLCO1A2 and SLCO1B3
   Evidence: PMID 11076394, 11076396, 14579113 Closed in the default model.

275. MAR06076
   glycolithocholate [extracellular] + HCO3- [cytosol] + S-glutathionyl-ethacrynic acid [cytosol] → glycolithocholate [cytosol] + HCO3- [extracellular] + S-glutathionyl-ethacrynic acid [extracellular]
   Genes: SLCO1A2 and SLCO1B3
   Evidence: PMID 11076394, 11076396, 14579113 Closed in the default model.

276. MAR06080
   glutathionyl-leukotriene C4 [cytosol] + HCO3- [cytosol] + tauroursodeoxycholate [extracellular] → glutathionyl-leukotriene C4 [extracellular] + HCO3- [extracellular] + tauroursodeoxycholate [cytosol]
   Genes: SLCO1A2 and SLCO1B3
   Evidence: PMID 11076394, 11076396, 14579113 Closed in the default model.

277. MAR06082
   HCO3- [cytosol] + S-glutathionyl-ethacrynic acid [cytosol] + tauroursodeoxycholate [extracellular] → HCO3- [extracellular] + S-glutathionyl-ethacrynic acid [extracellular] + tauroursodeoxycholate [cytosol]
   Genes: SLCO1A2 and SLCO1B3
   Evidence: PMID 11076394, 11076396, 14579113 Closed in the default model.

278. MAR06083
   glutathionyl-leukotriene C4 [cytosol] + glycoursodeoxycholate [extracellular] + HCO3- [cytosol] → glutathionyl-leukotriene C4 [extracellular] + glycoursodeoxycholate [cytosol] + HCO3- [extracellular]
   Genes: SLCO1A2 and SLCO1B3
   Evidence: PMID 11076394, 11076396, 14579113 Closed in the default model.

279. MAR06085
   glycoursodeoxycholate [extracellular] + HCO3- [cytosol] + S-glutathionyl-ethacrynic acid [cytosol] → glycoursodeoxycholate [cytosol] + HCO3- [extracellular] + S-glutathionyl-ethacrynic acid [extracellular]
   Genes: SLCO1A2 and SLCO1B3
   Evidence: PMID 11076394, 11076396, 14579113 Closed in the default model.

280. MAR06086
   glutathionyl-leukotriene C4 [cytosol] + HCO3- [cytosol] + sulfoglycolithocholate [extracellular] → glutathionyl-leukotriene C4 [extracellular] + HCO3- [extracellular] + sulfoglycolithocholate [cytosol]
   Genes: SLCO1A2 and SLCO1B3
   Evidence: PMID 11076394, 11076396, 14579113 Closed in the default model.

281. MAR06088
   HCO3- [cytosol] + S-glutathionyl-ethacrynic acid [cytosol] + sulfoglycolithocholate [extracellular] → HCO3- [extracellular] + S-glutathionyl-ethacrynic acid [extracellular] + sulfoglycolithocholate [cytosol]
   Genes: SLCO1A2 and SLCO1B3
   Evidence: PMID 11076394, 11076396, 14579113 Closed in the default model.

282. MAR06092
   glutathionyl-leukotriene C4 [cytosol] + HCO3- [cytosol] + sulfochenodeoxycholate [extracellular] → glutathionyl-leukotriene C4 [extracellular] + HCO3- [extracellular] + sulfochenodeoxycholate [cytosol]
   Genes: SLCO1A2 and SLCO1B3
   Evidence: PMID 11076394, 11076396, 14579113 Closed in the default model.

283. Transport of Bile Acid, Sulfochenodeoxycholate, Active Transport
   ATP [cytosol] + H2O [cytosol] + sulfochenodeoxycholate [cytosol] → ADP [cytosol] + H+ [cytosol] + Pi [cytosol] + sulfochenodeoxycholate [extracellular]
   Genes: ABCC2 or ABCC3 or ABCG2 or ABCC4
   Evidence: PMID 19498215 Closed in the default model.

284. MAR05439
   2 Na+ [extracellular] + sulfochenodeoxycholate [extracellular] → 2 Na+ [cytosol] + sulfochenodeoxycholate [cytosol]
   Genes: SLC10A1 or SLC10A2
   Evidence: PMID 11076396, 11819755, 17404808, 6384004 Closed in the default model.

285. MAR06094
   HCO3- [cytosol] + S-glutathionyl-ethacrynic acid [cytosol] + sulfochenodeoxycholate [extracellular] → HCO3- [extracellular] + S-glutathionyl-ethacrynic acid [extracellular] + sulfochenodeoxycholate [cytosol]
   Genes: SLCO1A2 and SLCO1B3
   Evidence: PMID 11076394, 11076396, 14579113 Closed in the default model.

286. Chenodeoxycholic acid 3-sulfate transport via bicarbonate countertransport
   HCO3- [cytosol] + sulfochenodeoxycholate [extracellular] → HCO3- [extracellular] + sulfochenodeoxycholate [cytosol]
   Genes: SLCO1B3 or SLCO1B1
   Evidence: PMID 19131563 Closed in the default model.

287. MAR06096
   HCO3- [cytosol] + thyroxine [extracellular] → HCO3- [extracellular] + thyroxine [cytosol]
   Genes: SLCO1A2 or SLCO4A1 or SLCO1B1 or SLCO1C1 Closed in the default model.

288. MAR06055
   thyroxine [cytosol] → thyroxine [extracellular]
   Genes: SLCO4A1 or SLCO1B1 or SLCO1C1 or SLC16A2 or SLCO3A1
   Evidence: PMID 12883891, 12856180, 11023036, 1554704, 18021224, 4553030, 793184, 8725559, 8781017, 12739169 Closed in the default model.

289. MAR06097
   GSH [cytosol] + HCO3- [cytosol] + thyroxine [extracellular] → GSH [extracellular] + HCO3- [extracellular] + thyroxine [cytosol]
   Genes: SLCO1A2 and SLCO1B3
   Evidence: PMID 11076394, 11076396, 14579113 Closed in the default model.

290. MAR06111
   glutathionyl-leukotriene C4 [cytosol] + HCO3- [cytosol] + thyroxine [extracellular] → glutathionyl-leukotriene C4 [extracellular] + HCO3- [extracellular] + thyroxine [cytosol]
   Genes: SLCO1A2 and SLCO1B3
   Evidence: PMID 14579113, 11076396 Closed in the default model.

291. MAR06113
   HCO3- [cytosol] + S-glutathionyl-ethacrynic acid [cytosol] + thyroxine [extracellular] → HCO3- [extracellular] + S-glutathionyl-ethacrynic acid [extracellular] + thyroxine [cytosol]
   Genes: SLCO1A2 and SLCO1B3
   Evidence: PMID 14579113, 11076396 Closed in the default model.

292. MAR06098
   HCO3- [cytosol] + triiodothyronine [extracellular] → HCO3- [extracellular] + triiodothyronine [cytosol]
   Genes: SLCO1A2 or SLCO4A1 or SLCO1B3 or SLCO1B1 or SLCO1C1 Closed in the default model.

293. MAR06056
   triiodothyronine [cytosol] → triiodothyronine [extracellular]
   Genes: SLC16A2
   Evidence: PMID 12883891, 12856180, 11023036, 1554704, 18021224, 4553030, 793184, 8725559, 8781017, 12739169 Closed in the default model.

294. MAR06099
   GSH [cytosol] + HCO3- [cytosol] + triiodothyronine [extracellular] → GSH [extracellular] + HCO3- [extracellular] + triiodothyronine [cytosol]
   Genes: SLCO1A2 and SLCO1B3
   Evidence: PMID 11076394, 11076396, 14579113 Closed in the default model.

295. MAR06797
   triiodothyronine [cytosol] → triiodothyronine [endoplasmic reticulum] Closed in the default model.

296. MAR06114
   glutathionyl-leukotriene C4 [cytosol] + HCO3- [cytosol] + triiodothyronine [extracellular] → glutathionyl-leukotriene C4 [extracellular] + HCO3- [extracellular] + triiodothyronine [cytosol]
   Genes: SLCO1A2 and SLCO1B3
   Evidence: PMID 14579113, 11076396 Closed in the default model.

297. MAR06116
   HCO3- [cytosol] + S-glutathionyl-ethacrynic acid [cytosol] + triiodothyronine [extracellular] → HCO3- [extracellular] + S-glutathionyl-ethacrynic acid [extracellular] + triiodothyronine [cytosol]
   Genes: SLCO1A2 and SLCO1B3
   Evidence: PMID 14579113, 11076396 Closed in the default model.

298. MAR06100
   GSH [cytosol] + HCO3- [cytosol] + reverse triiodthyronine [extracellular] → GSH [extracellular] + HCO3- [extracellular] + reverse triiodthyronine [cytosol]
   Genes: SLCO1A2 and SLCO1B3
   Evidence: PMID 11076394, 11076396, 14579113 Closed in the default model.

299. MAR06257
   reverse triiodthyronine [cytosol] → reverse triiodthyronine [extracellular]
   Genes: SLCO4A1 or SLCO1B1 or SLCO1C1
   Evidence: PMID 12883891, 12856180, 11023036, 1554704, 18021224, 4553030, 793184, 8725559, 8781017, 12739169 Closed in the default model.

300. MAR06118
   HCO3- [cytosol] + reverse triiodthyronine [extracellular] + S-glutathionyl-2-4-dinitrobenzene [cytosol] → HCO3- [extracellular] + reverse triiodthyronine [cytosol] + S-glutathionyl-2-4-dinitrobenzene [extracellular]
   Genes: SLCO1A2 and SLCO1B3
   Evidence: PMID 14579113, 11076396 Closed in the default model.

301. MAR06119
   HCO3- [cytosol] + reverse triiodthyronine [extracellular] + S-glutathionyl-ethacrynic acid [cytosol] → HCO3- [extracellular] + reverse triiodthyronine [cytosol] + S-glutathionyl-ethacrynic acid [extracellular]
   Genes: SLCO1A2 and SLCO1B3
   Evidence: PMID 14579113, 11076396 Closed in the default model.

302. MAR06101
   HCO3- [cytosol] + prostaglandin E2 [extracellular] → HCO3- [extracellular] + prostaglandin E2 [cytosol]
   Genes: SLCO1A2 or SLCO4A1 or SLCO2A1 or SLCO3A1 Closed in the default model.

303. MAR08935
   ATP [cytosol] + H2O [cytosol] + prostaglandin E2 [cytosol] → ADP [cytosol] + H+ [cytosol] + Pi [cytosol] + prostaglandin E2 [extracellular]
   Genes: ABCC4 Closed in the default model.

304. MAR06102
   GSH [cytosol] + HCO3- [cytosol] + prostaglandin E2 [extracellular] → GSH [extracellular] + HCO3- [extracellular] + prostaglandin E2 [cytosol]
   Genes: SLCO1A2 and SLCO1B3
   Evidence: PMID 11076394, 11076396, 14579113 Closed in the default model.

305. Transport of Prostaglandin E2, Endoplasmatic Reticulum, EC 6.2.1.2
   prostaglandin E2 [endoplasmic reticulum] ⇌ prostaglandin E2 [cytosol]

306. MAR06120
   glutathionyl-leukotriene C4 [cytosol] + HCO3- [cytosol] + prostaglandin E2 [extracellular] → glutathionyl-leukotriene C4 [extracellular] + HCO3- [extracellular] + prostaglandin E2 [cytosol]
   Genes: SLCO1A2 and SLCO1B3
   Evidence: PMID 14579113, 11076396 Closed in the default model.

307. MAR06122
   HCO3- [cytosol] + prostaglandin E2 [extracellular] + S-glutathionyl-ethacrynic acid [cytosol] → HCO3- [extracellular] + prostaglandin E2 [cytosol] + S-glutathionyl-ethacrynic acid [extracellular]
   Genes: SLCO1A2 and SLCO1B3
   Evidence: PMID 14579113, 11076396 Closed in the default model.

308. MAR06246
   prostaglandin E2 [extracellular] → prostaglandin E2 [cytosol]
   Genes: SLC22A2 or SLC22A3 or SLCO2A1 or SLC22A1 or SLCO3A1
   Evidence: PMID 12883891, 12856180, 11023036, 1554704, 18021224, 4553030, 793184, 8725559, 8781017, 12739169 Closed in the default model.

309. MAR06103
   GSH [cytosol] + HCO3- [cytosol] + leukotriene C4 [extracellular] → GSH [extracellular] + HCO3- [extracellular] + leukotriene C4 [cytosol]
   Genes: SLCO1B1
   Evidence: PMID 11076394, 11076396, 14579113 Closed in the default model.

310. MAR01082
   leukotriene C4 [cytosol] → leukotriene C4 [extracellular]
   Genes: ABCC1
   Evidence: PMID 2753893, 10064732 Closed in the default model.

311. MAR06126
   glutathionyl-leukotriene C4 [cytosol] + HCO3- [cytosol] + leukotriene C4 [extracellular] → glutathionyl-leukotriene C4 [extracellular] + HCO3- [extracellular] + leukotriene C4 [cytosol]
   Genes: SLCO1B1
   Evidence: PMID 14579113, 11076396 Closed in the default model.

312. MAR06128
   HCO3- [cytosol] + leukotriene C4 [extracellular] + S-glutathionyl-ethacrynic acid [cytosol] → HCO3- [extracellular] + leukotriene C4 [cytosol] + S-glutathionyl-ethacrynic acid [extracellular]
   Genes: SLCO1B1
   Evidence: PMID 14579113, 11076396 Closed in the default model.

313. MAR08551
   HCO3- [cytosol] + leukotriene C4 [extracellular] → HCO3- [extracellular] + leukotriene C4 [cytosol]
   Genes: SLCO1B3 or SLCO1B1 Closed in the default model.

314. Leukotriene Transport by ABCa8
   ATP [cytosol] + H2O [cytosol] + leukotriene C4 [extracellular] → ADP [cytosol] + H+ [cytosol] + leukotriene C4 [cytosol] + Pi [cytosol]
   Genes: ABCA8 Closed in the default model.